ZS_bin_24_pep (JianfengLiu1/Biohydrogen_GEMs_iMeta): Butanoate metabolism
Organism: an organism or community that the file does not name
16 reactions and 7 genes.
The model file names no subsystems; reactions are grouped by the subsystem or pathway that their identifiers have in BiGG, VMH, KEGG or MetaCyc, so a group may be only a fragment of its pathway.

1. AAAN
   Acetaldehyde + Acetyl-CoA + H+ + NADH <-> S-acetoin + CoA + NAD+  (cytosol)

2. ACTD_1
   Diacetyl + NADH + H+ -> R Acetoin + NAD+  (cytosol)
   Genes: ZS_bin_24_GM000254

3. Butyrate kinase, EC 2.7.2.7
   ATP + Butyrate (n-C4:0) <-> ADP + Butanoyl phosphate  (cytosol)
   Genes: ZS_bin_24_GM000581

4. Phosphate butyryltransferase, EC 2.3.1.19
   Butanoyl-CoA + Phosphate <-> Butanoyl phosphate + CoA  (cytosol)
   Genes: ZS_bin_24_GM000578

5. 3-Hydroxybutanoyl-CoA:NADP+ oxidoreductase, EC 1.1.1.157, 1.1.1.35
   Acetoacetyl-CoA + H+ + NADPH <-> (S)-3-Hydroxybutanoyl-CoA + NADP+  (cytosol)
   Genes: ZS_bin_24_GM000648

6. HCO3 equilibration reaction, EC 4.2.1.1
   CO2 + H2O <-> H+ + Bicarbonate  (cytosol)
   Genes: none (spontaneous)

7. SAOR
   Diacetyl + NADH + H+ -> S-acetoin + NAD+  (cytosol)
   Genes: ZS_bin_24_GM000254

8. SSAH
   2 H+ + NADH + Succinic semialdehyde <-> 4-hydroxybutyrate + NAD+  (cytosol)

9. A4HBCT
   Acetyl-CoA + 4-hydroxybutyrate -> 4-Hydroxybutanoyl-CoA + Acetate + H+  (cytosol)

10. 4-hydroxybutanoyl-CoA dehydratase
   4-Hydroxybutanoyl-CoA -> H2O + Vinylacetyl-CoA  (cytosol)
   Genes: ZS_bin_24_GM000951

11. VACOAI_2
   4 H+ + Vinylacetyl-CoA <-> Crotonyl-CoA  (cytosol)
   Genes: ZS_bin_24_GM000951

12. T2ECR
   Crotonoyl-CoA + H+ + NADPH -> Butanoyl-CoA + NADP+  (cytosol)
   Genes: ZS_bin_24_GM000738

13. BNOCA
   Butanoyl-CoA + H+ + NADPH -> Butanal + CoA + NADP+  (cytosol)
   Genes: ZS_bin_24_GM000594

14. Butanol synthase, EC 1.1.1.-
   Butanal + H+ + NADH <-> 1-Butanol + NAD+  (cytosol)
   Genes: ZS_bin_24_GM000594

15. Butanol synthase (NADPH), EC 1.1.1.-, 1.1.1.1, 1.1.1.188, 1.1.1.2, 1.1.1.21
   Butanal + H+ + NADPH -> 1-Butanol + NADP+  (cytosol)
   Genes: ZS_bin_24_GM000594

16. Butyryl-coA reductase (NADH), EC 1.2.1.10, 1.2.1.57, 1.2.1.87
   Butanoyl-CoA + H+ + NADH -> Butanal + CoA + NAD+  (cytosol)
   Genes: ZS_bin_24_GM000594

Genes: ZS_bin_24_GM000951, ZS_bin_24_GM000254, ZS_bin_24_GM000594, ZS_bin_24_GM000581, ZS_bin_24_GM000648, ZS_bin_24_GM000578, ZS_bin_24_GM000738